# Metabolic pathways - Physcomitrium patens (spreading earthmoss) (part 5 of 13)
KEGG pathway ppp01100
Organism: Physcomitrium patens (spreading earthmoss) (Eukaryotes > Plants > other Land plants > Mosses)
Derived from the reference map by orthology, which does not show that the pathway is active here.

Glycine cleavage system (module M00621, complete in this genome):
(3) Dihydrolipoylprotein <=> Lipoylprotein. Dihydrolipoylprotein + NAD+ <=> Lipoylprotein + NADH + H+ (R03815, EC 1.8.1.4). Catalysed by dihydrolipoyl dehydrogenase: 112279495, 112285656, 112290022, 112294508.
(4) From the substrate of step 2: Glycine + Tetrahydrofolate <=> Ammonia + 5,10-Methylenetetrahydrofolate. Reaction R01221 (112278523, 112293875, 112293888, 112279495, 112285656, 112290022, 112294508, 112281392, 112289169, 112272785, 112285444), as in step 10 of module M00532.

Leucine biosynthesis, 2-oxoisovalerate => 2-oxoisocaproate (module M00432, complete in this genome):
(1) 3-Methyl-2-oxobutanoic acid + Acetyl-CoA <=> alpha-Isopropylmalate. alpha-Isopropylmalate + CoA <=> Acetyl-CoA + 3-Methyl-2-oxobutanoic acid + H2O (R01213, EC 2.3.3.13). Catalysed by 2-isopropylmalate synthase: 112280084, 112281412.
(2) alpha-Isopropylmalate => (2R,3S)-3-Isopropylmalate. alpha-Isopropylmalate <=> 2-Isopropylmaleate + H2O (R03968, EC 4.2.1.33). Catalysed by 3-isopropylmalate/(R)-2-methylmalate dehydratase large subunit: 112281814; 3-isopropylmalate/(R)-2-methylmalate dehydratase small subunit: 112287860, 112291731. Then: (2R,3S)-3-Isopropylmalate <=> 2-Isopropylmaleate + H2O (R04001, EC 4.2.1.33). Catalysed by 3-isopropylmalate/(R)-2-methylmalate dehydratase large subunit: 112281814; 3-isopropylmalate/(R)-2-methylmalate dehydratase small subunit: 112287860, 112291731.
(3) (2R,3S)-3-Isopropylmalate <=> 4-Methyl-2-oxopentanoate. (2R,3S)-3-Isopropylmalate + NAD+ <=> (2S)-2-Isopropyl-3-oxosuccinate + NADH + H+ (R04426, EC 1.1.1.85). Catalysed by 3-isopropylmalate dehydrogenase: 112274636. Then: 4-Methyl-2-oxopentanoate + CO2 <=> (2S)-2-Isopropyl-3-oxosuccinate (R01652). Non-enzymatic.

Fatty acid biosynthesis, initiation (module M00082, complete in this genome):
(1) Acetyl-CoA <=> Malonyl-CoA. ATP + Acetyl-CoA + HCO3- <=> ADP + Orthophosphate + Malonyl-CoA (R00742, EC 6.4.1.2). Catalysed by acetyl-CoA carboxylase, biotin carboxylase subunit: 112276517, 112285309; acetyl-CoA carboxylase carboxyl transferase subunit alpha: 112272799, 112274477, 112275096; acetyl-CoA carboxylase carboxyl transferase subunit beta: accD (2546800); acetyl-CoA carboxylase biotin carboxyl carrier protein: 112278522, 112293072; acetyl-CoA carboxylase / biotin carboxylase 1: 112281694, 112290690.
(2) Malonyl-CoA <=> Malonyl-[acyl-carrier protein]. Malonyl-CoA + Acyl-carrier protein <=> CoA + Malonyl-[acyl-carrier protein] (R01626, EC 2.3.1.39). Catalysed by [acyl-carrier-protein] S-malonyltransferase: 112273646.
(3) From the substrate of step 1: Acetyl-CoA <=> Acetyl-[acyl-carrier protein]. Reaction R01624. No gene is listed for this step.
(4) Acetyl-[acyl-carrier protein] + Malonyl-[acyl-carrier protein] <=> Acetoacetyl-[acp]. Reaction R04355 (112277887, 112281478, 112281716, 112289566, 112289977, 112290212, 112290697, 112290879), as in step 1 of module M00083.
  Alternative to steps 3-4: Acetyl-CoA + Malonyl-[acyl-carrier protein] <=> Acetoacetyl-[acp]. Acetyl-CoA + Malonyl-[acyl-carrier protein] <=> Acetoacetyl-[acp] + CoA + CO2 (R10707, EC 2.3.1.180). Catalysed by 3-oxoacyl-[acyl-carrier-protein] synthase III: 112279191, 112284603, 112288972.

Triacylglycerol biosynthesis (module M00089, complete in this genome):
(1) sn-Glycerol 3-phosphate <=> 1-Acyl-sn-glycerol 3-phosphate. sn-Glycerol 3-phosphate + Acyl-CoA <=> 1-Acyl-sn-glycerol 3-phosphate + CoA (R00851, EC 2.3.1.15). Catalysed by glycerol-3-phosphate O-acyltransferase: 112285002; glycerol-3-phosphate O-acyltransferase 3/4: 112288862; glycerol-3-phosphate acyltransferase: 112273354, 112283748, 112285996.
(2) 1-Acyl-sn-glycerol 3-phosphate <=> Phosphatidate. Phosphatidate + CoA <=> 1-Acyl-sn-glycerol 3-phosphate + Acyl-CoA (R02241, EC 2.3.1.51). Catalysed by 1-acyl-sn-glycerol-3-phosphate acyltransferase: 112278702; lysocardiolipin and lysophospholipid acyltransferase: 112289135; lysophospholipid acyltransferase: 112283854, 112284783, 112288674; lysophosphatidic acid acyltransferase / lysophosphatidylinositol acyltransferase: 112282909; TAG lipase / steryl ester hydrolase / phospholipase A2 / LPA acyltransferase: 112273904, 112284792, 112289043.
(3) Phosphatidate <=> 1,2-Diacyl-sn-glycerol. Phosphatidate + H2O <=> 1,2-Diacyl-sn-glycerol + Orthophosphate (R02239, EC 3.1.3.4). Catalysed by phosphatidate phosphatase LPIN: 112284723, 112288415.
(4) 1,2-Diacyl-sn-glycerol <=> Triacylglycerol. Triacylglycerol + CoA <=> 1,2-Diacyl-sn-glycerol + Acyl-CoA (R02251, EC 2.3.1.20). Catalysed by diacylglycerol O-acyltransferase 1: 112287010, 112292007; diacylglycerol O-acyltransferase 2, plant: 112274860, 112291336; diacylglycerol O-acyltransferase 3, plant: 112291439.

Lipoic acid biosynthesis, plants and bacteria, octanoyl-ACP => dihydrolipoyl-E2/H (module M00881, complete in this genome):
(1) Octanoyl-[acp] <=> [Lipoyl-carrier protein E2]-N6-octanoyl-L-lysine. Octanoyl-[acp] + Lipoyl-carrier protein E2 <=> [Lipoyl-carrier protein E2]-N6-octanoyl-L-lysine + Acyl-carrier protein (R12427, EC 2.3.1.181). Catalysed by lipoyl(octanoyl) transferase: 112289369.
(2) [Lipoyl-carrier protein E2]-N6-octanoyl-L-lysine <=> Enzyme N6-(dihydrolipoyl)lysine. [Lipoyl-carrier protein E2]-N6-octanoyl-L-lysine + [Fe-S] cluster scaffold protein carrying a [4Fe-4S]2+ cluster + 2 S-Adenosyl-L-methionine + 2 Reduced [2Fe-2S] ferredoxin + 8 H+ <=> Enzyme N6-(dihydrolipoyl)lysine + [Fe-S] cluster scaffold protein + 2 Hydrogen sulfide + 4 Fe2+ + 2 L-Methionine + 2 5'-Deoxyadenosine + 2 Oxidized [2Fe-2S] ferredoxin (R12423, EC 2.8.1.8). Catalysed by lipoyl synthase: 112275151, 112289914.
(3) From the substrate of step 1: Octanoyl-[acp] <=> [Glycine cleavage system H]-N6-octanoyl-L-lysine. Octanoyl-[acp] + Glycine cleavage system H <=> [Glycine cleavage system H]-N6-octanoyl-L-lysine + Acyl-carrier protein (R12428, EC 2.3.1.181). Catalysed by lipoyl(octanoyl) transferase: 112289369; lipoyl(octanoyl) transferase 2: 112278298.
(4) [Glycine cleavage system H]-N6-octanoyl-L-lysine <=> Dihydrolipoylprotein. [Glycine cleavage system H]-N6-octanoyl-L-lysine + [Fe-S] cluster scaffold protein carrying a [4Fe-4S]2+ cluster + 2 S-Adenosyl-L-methionine + 2 Reduced [2Fe-2S] ferredoxin + 8 H+ <=> Dihydrolipoylprotein + [Fe-S] cluster scaffold protein + 2 Hydrogen sulfide + 4 Fe2+ + 2 L-Methionine + 2 5'-Deoxyadenosine + 2 Oxidized [2Fe-2S] ferredoxin (R12424, EC 2.8.1.8). Catalysed by lipoyl synthase: 112275151, 112289914.

UDP-GlcNAc biosynthesis, eukaryotes, Fru-6P => UDP-GlcNAc (module M00892, complete in this genome):
(1) D-Fructose 6-phosphate <=> D-Glucosamine 6-phosphate. L-Glutamine + D-Fructose 6-phosphate <=> L-Glutamate + D-Glucosamine 6-phosphate (R00768, EC 2.6.1.16). Catalysed by glutamine---fructose-6-phosphate transaminase (isomerizing): 112277657, 112292827.
(2) D-Glucosamine 6-phosphate <=> N-Acetyl-D-glucosamine 6-phosphate. Acetyl-CoA + D-Glucosamine 6-phosphate <=> CoA + N-Acetyl-D-glucosamine 6-phosphate (R02058, EC 2.3.1.4). Catalysed by glucosamine-phosphate N-acetyltransferase: 112291337.
(3) N-Acetyl-D-glucosamine 6-phosphate <=> N-Acetyl-alpha-D-glucosamine 1-phosphate (R08193, EC 5.4.2.3). Catalysed by phosphoacetylglucosamine mutase: 112292885.
(4) N-Acetyl-alpha-D-glucosamine 1-phosphate <=> UDP-N-acetyl-alpha-D-glucosamine. UTP + N-Acetyl-alpha-D-glucosamine 1-phosphate <=> Diphosphate + UDP-N-acetyl-alpha-D-glucosamine (R00416, EC 2.7.7.23). Catalysed by UDP-N-acetylglucosamine/UDP-N-acetylgalactosamine diphosphorylase: 112281243.

Phenylalanine biosynthesis, chorismate => arogenate => phenylalanine (module M00910, complete in this genome):
(1) Chorismate <=> Prephenate (R01715, EC 5.4.99.5). Catalysed by chorismate mutase: 112280707, 112290792.
(2) Prephenate <=> L-Arogenate. Oxaloacetate + L-Arogenate <=> L-Aspartate + Prephenate (R01731, EC 2.6.1.78). Catalysed by bifunctional aspartate aminotransferase and glutamate/aspartate-prephenate aminotransferase: 112280653. Alternatively: L-Arogenate + 2-Oxoglutarate <=> Prephenate + L-Glutamate (R07276, EC 2.6.1.79). Catalysed by bifunctional aspartate aminotransferase and glutamate/aspartate-prephenate aminotransferase: 112280653.
(3) L-Arogenate <=> L-Phenylalanine. L-Arogenate <=> L-Phenylalanine + H2O + CO2 (R00691, EC 4.2.1.51, 4.2.1.91). Catalysed by arogenate/prephenate dehydratase: 112272699, 112277097, 112294809, 112295651.

Proline metabolism (module M00972, complete in this genome):
(1) L-Ornithine <=> L-Glutamate 5-semialdehyde. L-Ornithine + 2-Oxoglutarate <=> L-Glutamate 5-semialdehyde + L-Glutamate (R00667, EC 2.6.1.13). Catalysed by ornithine--oxo-acid transaminase: 112291221.
(2) L-Glutamate 5-semialdehyde <=> (S)-1-Pyrroline-5-carboxylate. L-Glutamate 5-semialdehyde <=> (S)-1-Pyrroline-5-carboxylate + H2O (R03314). Non-enzymatic.
(3) (S)-1-Pyrroline-5-carboxylate <=> L-Proline. L-Proline + NAD+ <=> (S)-1-Pyrroline-5-carboxylate + NADH + H+ (R01248, EC 1.5.1.2). Catalysed by pyrroline-5-carboxylate reductase: 112287244. Alternatively: L-Proline + NADP+ <=> (S)-1-Pyrroline-5-carboxylate + NADPH + H+ (R01251, EC 1.5.1.2). Catalysed by pyrroline-5-carboxylate reductase: 112287244.
(4) L-Proline <=> (S)-1-Pyrroline-5-carboxylate. L-Proline + Quinone <=> (S)-1-Pyrroline-5-carboxylate + Hydroquinone (R01253, EC 1.5.5.2). Catalysed by proline dehydrogenase: 112282133, 112293951, 112293992.

Thiamine salvage pathway, HMP/HET => TMP (module M00899, complete in this genome):
(1) 5-(2-Hydroxyethyl)-4-methylthiazole <=> 4-Methyl-5-(2-phosphooxyethyl)thiazole. ATP + 5-(2-Hydroxyethyl)-4-methylthiazole <=> ADP + 4-Methyl-5-(2-phosphooxyethyl)thiazole (R04448, EC 2.7.1.50). Catalysed by hydroxyethylthiazole kinase: 112286249.
(2) New starting compound: 4-Amino-5-hydroxymethyl-2-methylpyrimidine <=> 4-Amino-2-methyl-5-(phosphooxymethyl)pyrimidine. ATP + 4-Amino-5-hydroxymethyl-2-methylpyrimidine <=> ADP + 4-Amino-2-methyl-5-(phosphooxymethyl)pyrimidine (R03471, EC 2.7.1.49). Catalysed by hydroxymethylpyrimidine kinase / phosphomethylpyrimidine kinase / thiamine-phosphate diphosphorylase: 112291515.
(3) 4-Amino-2-methyl-5-(phosphooxymethyl)pyrimidine <=> 4-Amino-5-hydroxymethyl-2-methylpyrimidine diphosphate. Reaction R04509 (112291515), as in step 4 of module M00897.
(4) 4-Amino-5-hydroxymethyl-2-methylpyrimidine diphosphate + 4-Methyl-5-(2-phosphooxyethyl)thiazole <=> Thiamin monophosphate. 4-Amino-5-hydroxymethyl-2-methylpyrimidine diphosphate + 4-Methyl-5-(2-phosphooxyethyl)thiazole <=> Diphosphate + Thiamin monophosphate (R03223, EC 2.5.1.3). Catalysed by hydroxymethylpyrimidine kinase / phosphomethylpyrimidine kinase / thiamine-phosphate diphosphorylase: 112291515.

Lutein biosynthesis, plants, lycopene => lutein (module M01040, complete in this genome):
(1) Lycopene <=> delta-Carotene (R06963, EC 5.5.1.18). Catalysed by lycopene epsilon-cyclase: 112284858, 112288918.
(2) delta-Carotene <=> alpha-Carotene (R06962, EC 5.5.1.19). Catalysed by lycopene beta-cyclase: 112280417, 112281404.
(3) alpha-Carotene <=> Zeinoxanthin. alpha-Carotene + 2 Reduced ferredoxin + H+ + Oxygen <=> Zeinoxanthin + 2 Oxidized ferredoxin + H2O (R07530, EC 1.14.15.24, 1.14.-.-). Catalysed by beta-carotene 3-hydroxylase: 112273933, 112295550, 112295981; beta-ring hydroxylase: 112282932.
(4) Zeinoxanthin <=> Lutein. Zeinoxanthin + [Reduced NADPH---hemoprotein reductase] + Oxygen <=> Lutein + [Oxidized NADPH---hemoprotein reductase] + H2O (R07531, EC 1.14.14.158). Catalysed by carotenoid epsilon hydroxylase: 112283348.

Xanthophyll cycle (module M01046, complete in this genome):
(1) Violaxanthin <=> Antheraxanthin. Violaxanthin + Ascorbate <=> Antheraxanthin + Dehydroascorbate + H2O (R07178, EC 1.23.5.1). Catalysed by violaxanthin de-epoxidase: 112279974.
(2) Antheraxanthin <=> Zeaxanthin. Antheraxanthin + Ascorbate <=> Zeaxanthin + Dehydroascorbate + H2O (R07179, EC 1.23.5.1). Catalysed by violaxanthin de-epoxidase: 112279974.
(3) Zeaxanthin <=> Antheraxanthin. Zeaxanthin + 2 Reduced ferredoxin + 2 H+ + Oxygen <=> Antheraxanthin + 2 Oxidized ferredoxin + H2O (R06946, EC 1.14.15.21). Catalysed by zeaxanthin epoxidase: 112281448, 112289573.
(4) Antheraxanthin <=> Violaxanthin. Antheraxanthin + 2 Reduced ferredoxin + 2 H+ + Oxygen <=> Violaxanthin + 2 Oxidized ferredoxin + H2O (R06947, EC 1.14.15.21). Catalysed by zeaxanthin epoxidase: 112281448, 112289573.

Zeaxanthin biosynthesis, lycopene => beta-carotene => zeaxanthin (module M01045, complete in this genome):
(1) Lycopene <=> gamma-Carotene (R05341, EC 5.5.1.19). Catalysed by lycopene beta-cyclase: 112280417, 112281404.
(2) gamma-Carotene <=> beta-Carotene (R03824, EC 5.5.1.19). Catalysed by lycopene beta-cyclase: 112280417, 112281404.
(3) beta-Carotene => beta-Cryptoxanthin. beta-Carotene + 2 Reduced ferredoxin + H+ + Oxygen <=> beta-Cryptoxanthin + 2 Oxidized ferredoxin + H2O (R07558, EC 1.14.15.24, 1.14.-.-). Catalysed by beta-carotene 3-hydroxylase: 112273933, 112295550, 112295981; beta-ring hydroxylase: 112282932.
(4) beta-Cryptoxanthin => Zeaxanthin. beta-Cryptoxanthin + 2 Reduced ferredoxin + H+ + Oxygen <=> Zeaxanthin + 2 Oxidized ferredoxin + H2O (R07559, EC 1.14.15.24, 1.14.-.-). Catalysed by beta-carotene 3-hydroxylase: 112273933, 112295550, 112295981; beta-ring hydroxylase: 112282932.

Serine biosynthesis, glycerate-3P => serine (module M00020, complete in this genome):
(1) 3-Phospho-D-glycerate <=> 3-Phosphonooxypyruvate. 3-Phospho-D-glycerate + NAD+ <=> 3-Phosphonooxypyruvate + NADH + H+ (R01513, EC 1.1.1.95). Catalysed by D-3-phosphoglycerate dehydrogenase / 2-oxoglutarate reductase: 112283302, 112284905, 112285164, 112288750.
(2) 3-Phosphonooxypyruvate <=> O-Phospho-L-serine. O-Phospho-L-serine + 2-Oxoglutarate <=> 3-Phosphonooxypyruvate + L-Glutamate (R04173, EC 2.6.1.52). Catalysed by phosphoserine aminotransferase: 112286763.
(3) O-Phospho-L-serine <=> L-Serine. O-Phospho-L-serine + H2O <=> L-Serine + Orthophosphate (R00582, EC 3.1.3.3). Catalysed by phosphoserine phosphatase: 112285293.

GABA (gamma-Aminobutyrate) shunt (module M00027, complete in this genome):
(1) L-Glutamate <=> 4-Aminobutanoate. L-Glutamate <=> 4-Aminobutanoate + CO2 (R00261, EC 4.1.1.15). Catalysed by glutamate decarboxylase: 112275488, 112285294, 112291391, 112294445.
(2) 4-Aminobutanoate <=> Succinate semialdehyde. 4-Aminobutanoate + Pyruvate <=> Succinate semialdehyde + L-Alanine (R10178, EC 2.6.1.96). Catalysed by 4-aminobutyrate---pyruvate transaminase: 112284110, 112285886.
(3) Succinate semialdehyde <=> Succinate. Succinate semialdehyde + NAD+ + H2O <=> Succinate + NADH + H+ (R00713, EC 1.2.1.24). Catalysed by succinate-semialdehyde dehydrogenase, mitochondrial: 112278076, 112283934.

C10-C20 isoprenoid biosynthesis, bacteria (module M00364, complete in this genome):
(1) Dimethylallyl diphosphate + Isopentenyl diphosphate <=> Geranyl diphosphate. Dimethylallyl diphosphate + Isopentenyl diphosphate <=> Diphosphate + Geranyl diphosphate (R01658, EC 2.5.1.1). Catalysed by farnesyl diphosphate synthase: 112276317; geranylgeranyl diphosphate synthase, type II: 112274430, 112295482; geranyl diphosphate synthase: 112285749.
(2) Geranyl diphosphate + Isopentenyl diphosphate <=> trans,trans-Farnesyl diphosphate. Geranyl diphosphate + Isopentenyl diphosphate <=> Diphosphate + trans,trans-Farnesyl diphosphate (R02003, EC 2.5.1.10). Catalysed by farnesyl diphosphate synthase: 112276317; geranylgeranyl diphosphate synthase, type II: 112274430, 112295482.
(3) trans,trans-Farnesyl diphosphate + Isopentenyl diphosphate <=> Geranylgeranyl diphosphate. trans,trans-Farnesyl diphosphate + Isopentenyl diphosphate <=> Diphosphate + Geranylgeranyl diphosphate (R02061, EC 2.5.1.29). Catalysed by geranylgeranyl diphosphate synthase, type II: 112274430, 112295482.

Inositol phosphate metabolism, Ins(1,3,4)P3 => phytate (module M00132, complete in this genome):
(1) 1D-myo-Inositol 1,3,4-trisphosphate <=> 1D-myo-Inositol 1,3,4,6-tetrakisphosphate. ATP + 1D-myo-Inositol 1,3,4-trisphosphate <=> ADP + 1D-myo-Inositol 1,3,4,6-tetrakisphosphate (R03429, EC 2.7.1.159). Catalysed by inositol-1,3,4-trisphosphate 5/6-kinase / inositol-tetrakisphosphate 1-kinase: 112272933, 112274637, 112289031, 112290042, 112296035; inositol-1,3,4-trisphosphate 5/6-kinase: 112287700.
(2) 1D-myo-Inositol 1,3,4,6-tetrakisphosphate <=> 1D-myo-Inositol 1,3,4,5,6-pentakisphosphate. ATP + 1D-myo-Inositol 1,3,4,6-tetrakisphosphate <=> ADP + 1D-myo-Inositol 1,3,4,5,6-pentakisphosphate (R03478, EC 2.7.1.140). Catalysed by inositol-polyphosphate multikinase: 112287121.
(3) 1D-myo-Inositol 1,3,4,5,6-pentakisphosphate <=> Phytic acid. Phytic acid + ADP <=> 1D-myo-Inositol 1,3,4,5,6-pentakisphosphate + ATP (R05202, EC 2.7.1.158). Catalysed by inositol-pentakisphosphate 2-kinase: 112287501, 112291797.

Proline biosynthesis, glutamate => proline (module M00015, complete in this genome):
(1) L-Glutamate <=> L-Glutamyl 5-phosphate. ATP + L-Glutamate <=> ADP + L-Glutamyl 5-phosphate (R00239, EC 2.7.2.11). Catalysed by delta-1-pyrroline-5-carboxylate synthetase: 112279186.
(2) L-Glutamyl 5-phosphate <=> L-Glutamate 5-semialdehyde. L-Glutamate 5-semialdehyde + Orthophosphate + NADP+ <=> L-Glutamyl 5-phosphate + NADPH + H+ (R03313, EC 1.2.1.41). Catalysed by delta-1-pyrroline-5-carboxylate synthetase: 112279186.
(3) L-Glutamate 5-semialdehyde <=> (S)-1-Pyrroline-5-carboxylate. L-Glutamate 5-semialdehyde <=> (S)-1-Pyrroline-5-carboxylate + H2O (R03314). Non-enzymatic.
(4) (S)-1-Pyrroline-5-carboxylate <=> L-Proline. Reaction R01251 (112287244), as in step 3 of module M00972.

Acylglycerol degradation (module M00098, complete in this genome):
(1) Triacylglycerol <=> 1,2-Diacyl-sn-glycerol. Triacylglycerol + H2O <=> 1,2-Diacyl-sn-glycerol + Fatty acid (R02250, EC 3.1.1.3). Catalysed by TAG lipase / steryl ester hydrolase / phospholipase A2 / LPA acyltransferase: 112273904, 112284792, 112289043.
(2) 1,2-Diacyl-sn-glycerol <=> 1-Acylglycerol. 1,2-Diacyl-sn-glycerol + H2O <=> 1-Acylglycerol + Fatty acid (R02687, EC 3.1.1.3). Catalysed by TAG lipase / steryl ester hydrolase / phospholipase A2 / LPA acyltransferase: 112273904, 112284792, 112289043.
(3) 1-Acylglycerol <=> Glycerol. 1-Acylglycerol + H2O <=> Glycerol + Fatty acid (R01351, EC 3.1.1.23). Catalysed by acylglycerol lipase: 112273548, 112278945, 112284017, 112284060, 112286589, 112288531, 112288992.

Betaine biosynthesis, choline => betaine (module M00555, complete in this genome):
(1) Choline <=> Betaine aldehyde. Choline + Oxygen + 2 Reduced ferredoxin + 2 H+ <=> Betaine aldehyde + 2 H2O + 2 Oxidized ferredoxin (R07409, EC 1.14.15.7). Catalysed by choline monooxygenase: 112290899.
(2) Betaine aldehyde <=> Betaine. Betaine aldehyde + NAD+ + H2O <=> Betaine + NADH + 2 H+ (R02565, EC 1.2.1.8). Catalysed by betaine-aldehyde dehydrogenase: 112282775; aldehyde dehydrogenase family 7 member A1: 112278756. Alternatively: Betaine aldehyde + NADP+ + H2O <=> Betaine + NADPH + 2 H+ (R02566, EC 1.2.1.8). Catalysed by betaine-aldehyde dehydrogenase: 112282775; aldehyde dehydrogenase family 7 member A1: 112278756.

Assimilatory nitrate reduction, nitrate => ammonia (module M00531, complete in this genome):
(1) Nitrate <=> Nitrite. Nitrite + NAD+ + H2O <=> Nitrate + NADH + H+ (R00794, EC 1.7.1.1, 1.7.1.2). Catalysed by nitrate reductase (NAD(P)H): 112287210, 112287872, 112291496. Alternatively: Nitrite + NADP+ + H2O <=> Nitrate + NADPH + H+ (R00796, EC 1.7.1.2, 1.7.1.3). Catalysed by nitrate reductase (NAD(P)H): 112287210, 112287872, 112291496.
(2) Nitrite <=> Ammonia. Ammonia + 2 H2O + 6 Oxidized ferredoxin <=> Nitrite + 6 Reduced ferredoxin + 6 H+ (R00790, EC 1.7.7.1). Catalysed by ferredoxin-nitrite reductase: 112278473, 112293556.

Phosphatidylethanolamine (PE) biosynthesis, ethanolamine => PE (module M00092, complete in this genome):
(1) Ethanolamine <=> Ethanolamine phosphate. ATP + Ethanolamine <=> ADP + Ethanolamine phosphate (R01468, EC 2.7.1.82). Catalysed by ethanolamine kinase: 112276222, 112276791; choline/ethanolamine kinase: 112277561, 112293043.
(2) Ethanolamine phosphate <=> CDP-ethanolamine. CTP + Ethanolamine phosphate <=> Diphosphate + CDP-ethanolamine (R02038, EC 2.7.7.14). Catalysed by ethanolamine-phosphate cytidylyltransferase: 112291546, 112294836.
(3) CDP-ethanolamine <=> Phosphatidylethanolamine. CDP-ethanolamine + 1,2-Diacyl-sn-glycerol <=> CMP + Phosphatidylethanolamine (R02057, EC 2.7.8.1). Catalysed by ethanolaminephosphotransferase: 112291621, 112294051.

Arginine biosynthesis, ornithine => arginine (module M00844, complete in this genome):
(1) Carbamoyl phosphate + L-Ornithine <=> L-Citrulline. Carbamoyl phosphate + L-Ornithine <=> Orthophosphate + L-Citrulline (R01398, EC 2.1.3.3). Catalysed by ornithine carbamoyltransferase: 112286843, 112292645.
(2) L-Citrulline + L-Aspartate <=> N-(L-Arginino)succinate. ATP + L-Citrulline + L-Aspartate <=> AMP + Diphosphate + N-(L-Arginino)succinate (R01954, EC 6.3.4.5). Catalysed by argininosuccinate synthase: 112286250.
(3) N-(L-Arginino)succinate <=> L-Arginine + Fumarate. N-(L-Arginino)succinate <=> Fumarate + L-Arginine (R01086, EC 4.3.2.1). Catalysed by argininosuccinate lyase: 112295280.

UDP-Xyl/L-Ara biosynthesis, UDP-Glc => UDP-Xyl => UDP-L-Ala (module M00997, complete in this genome):
(1) UDP-glucose <=> UDP-glucuronate. UDP-glucose + H2O + 2 NAD+ <=> UDP-glucuronate + 2 NADH + 2 H+ (R00286, EC 1.1.1.22). Catalysed by UDPglucose 6-dehydrogenase: 112273324, 112275958, 112276866, 112285842.
(2) UDP-glucuronate <=> UDP-D-xylose. UDP-glucuronate <=> UDP-D-xylose + CO2 (R01384, EC 4.1.1.35). Catalysed by UDP-glucuronate decarboxylase: 112281730, 112287559, 112287560, 112291639, 112292258; UDP-apiose/xylose synthase: 112275722.
(3) UDP-D-xylose <=> UDP-L-arabinose. UDP-L-arabinose <=> UDP-D-xylose (R01473, EC 5.1.3.5). Catalysed by UDP-arabinose 4-epimerase: 112279036, 112280601, 112291599, 112294568.

Sulfoquinovosyldiacylglycerol (SQDG) biosynthesis, glucose-1P => SQDG (module M01048, complete in this genome):
(1) D-Glucose 1-phosphate <=> UDP-glucose. Reaction R00289 (112275992, 112288713, 112290168, 112284456, 112291294, 112275077), as in step 1 of module M00854.
(2) UDP-glucose <=> UDP-6-sulfoquinovose. UDP-glucose + Sulfite <=> UDP-6-sulfoquinovose + H2O (R05775, EC 3.13.1.1). Catalysed by UDP-sulfoquinovose synthase: 112287615.
(3) UDP-6-sulfoquinovose + 1,2-Diacyl-sn-glycerol <=> Sulfoquinovosyldiacylglycerol. UDP-6-sulfoquinovose + 1,2-Diacyl-sn-glycerol <=> Sulfoquinovosyldiacylglycerol + UDP (R06867). Catalysed by sulfoquinovosyltransferase: 112287094, 112292341.

UDP-L-Rha biosynthesis, UDP-Glc => UDP-L-Rha (module M01021, complete in this genome):
(1) UDP-glucose <=> UDP-4-dehydro-6-deoxy-D-glucose. UDP-glucose <=> UDP-4-dehydro-6-deoxy-D-glucose + H2O (R00293, EC 4.2.1.76). Catalysed by UDP-glucose 4,6-dehydratase: 112277341, 112282427, 112283081, 112293936.
(2) UDP-4-dehydro-6-deoxy-D-glucose <=> UDP-4-keto-rhamnose (R08704, EC 1.1.1.-, 5.1.3.-). Catalysed by 3,5-epimerase/4-reductase: 112283741, 112283743.
(3) UDP-4-keto-rhamnose <=> UDP-L-rhamnose. UDP-4-keto-rhamnose + NADPH + H+ <=> UDP-L-rhamnose + NADP+ (R08705, EC 1.1.1.-). Catalysed by 3,5-epimerase/4-reductase: 112283741, 112283743.

UDP-GlcA biosynthesis, myo-inositol => GlcA => UDP-GlcA (module M00994, complete in this genome):
(1) myo-Inositol <=> D-Glucuronate. myo-Inositol + Oxygen <=> D-Glucuronate + H2O (R01184, EC 1.13.99.1). Catalysed by inositol oxygenase: 112273496.
(2) D-Glucuronate <=> D-Glucuronate 1-phosphate. ATP + D-Glucuronate <=> ADP + D-Glucuronate 1-phosphate (R01476, EC 2.7.1.43). Catalysed by glucuronokinase: 112274695.
(3) D-Glucuronate 1-phosphate <=> UDP-glucuronate. UTP + D-Glucuronate 1-phosphate <=> Diphosphate + UDP-glucuronate (R01381, EC 2.7.7.64). Catalysed by UDP-sugar pyrophosphorylase: 112284456, 112291294.

Assimilatory sulfate reduction, plants, sulfate => H2S (module M00987, complete in this genome):
(1) Sulfate <=> Adenylyl sulfate. ATP + Sulfate <=> Diphosphate + Adenylyl sulfate (R00529, EC 2.7.7.4). Catalysed by 3'-phosphoadenosine 5'-phosphosulfate synthase: 112273519, 112276214.
(2) Adenylyl sulfate <=> Sulfite. AMP + Sulfite + Glutathione disulfide <=> Adenylyl sulfate + 2 Glutathione (R05717, EC 1.8.4.9). Catalysed by adenylyl-sulfate reductase (glutathione): 112281535.
(3) Sulfite <=> Hydrogen sulfide. Hydrogen sulfide + 6 Oxidized ferredoxin + 3 H2O <=> Sulfite + 6 Reduced ferredoxin + 6 H+ (R00859, EC 1.8.7.1). Catalysed by sulfite reductase (ferredoxin): 112278854, 112278915, 112280391, 112281345.

Cysteine biosynthesis, serine => cysteine (module M00021, complete in this genome):
(1) L-Serine <=> O-Acetyl-L-serine. L-Serine + Acetyl-CoA <=> O-Acetyl-L-serine + CoA (R00586, EC 2.3.1.30). Catalysed by serine O-acetyltransferase: 112273345, 112276138, 112276724, 112285985.
(2) O-Acetyl-L-serine + Hydrogen sulfide <=> L-Cysteine. O-Acetyl-L-serine + Hydrogen sulfide <=> L-Cysteine + Acetate (R00897, EC 2.5.1.47). Catalysed by cysteine synthase: 112274661, 112282839, 112294906, 112295490.

Glutathione biosynthesis, glutamate => glutathione (module M00118, complete in this genome):
(1) L-Glutamate <=> gamma-L-Glutamyl-L-cysteine. ATP + L-Glutamate + L-Cysteine <=> ADP + Orthophosphate + gamma-L-Glutamyl-L-cysteine (R00894, EC 6.3.2.2). Catalysed by glutamate---cysteine ligase: 112274747, 112278860, 112278939.
(2) gamma-L-Glutamyl-L-cysteine <=> Glutathione. ATP + gamma-L-Glutamyl-L-cysteine + Glycine <=> ADP + Orthophosphate + Glutathione (R00497, EC 6.3.2.3). Catalysed by glutathione synthase: 112283571.

Sphingosine degradation (module M00100, complete in this genome):
(1) Sphingosine <=> Sphingosine 1-phosphate. Sphingosine + ATP <=> Sphingosine 1-phosphate + ADP (R01926, EC 2.7.1.91). Catalysed by sphingosine kinase: 112282916, 112287650.
(2) Sphingosine 1-phosphate <=> Ethanolamine phosphate. Sphingosine 1-phosphate <=> Ethanolamine phosphate + Hexadecenal (R06516, EC 4.1.2.27). Catalysed by sphinganine-1-phosphate aldolase: 112277495.

Plastoquinone biosynthesis, homogentisate + solanesyl-PP => plastoquinol (module M00933, complete in this genome):
(1) Homogentisate + all-trans-Nonaprenyl diphosphate <=> 2-Methyl-6-solanyl-1,4-benzoquinol. Homogentisate + all-trans-Nonaprenyl diphosphate <=> 2-Methyl-6-solanyl-1,4-benzoquinol + Diphosphate + CO2 (R08782, EC 2.5.1.117). Catalysed by homogentisate solanesyltransferase: 112292815.
(2) 2-Methyl-6-solanyl-1,4-benzoquinol <=> Plastoquinol-9. S-Adenosyl-L-methionine + 2-Methyl-6-solanyl-1,4-benzoquinol <=> S-Adenosyl-L-homocysteine + Plastoquinol-9 (R10709, EC 2.1.1.295). Catalysed by MPBQ/MSBQ methyltransferase: 112280584, 112281506.

GDP-L-Fuc biosynthesis, GDP-Man => GDP-L-Fuc (module M01016, complete in this genome):
(1) GDP-mannose <=> GDP-4-dehydro-6-deoxy-D-mannose. GDP-mannose <=> GDP-4-dehydro-6-deoxy-D-mannose + H2O (R00888, EC 4.2.1.47). Catalysed by GDPmannose 4,6-dehydratase: 112282887, 112283572, 112291215, 112294378.
(2) GDP-4-dehydro-6-deoxy-D-mannose <=> GDP-L-fucose. GDP-L-fucose + NADP+ <=> GDP-4-dehydro-6-deoxy-D-mannose + NADPH + H+ (R05692, EC 1.1.1.271). Catalysed by GDP-L-fucose synthase: 112287991.

GDP-L-Fuc biosynthesis, L-Fuc => GDP-L-Fuc (module M01001, complete in this genome):
(1) L-Fucose <=> L-Fucose 1-phosphate. ATP + L-Fucose <=> ADP + L-Fucose 1-phosphate (R03161, EC 2.7.1.52). Catalysed by fucokinase / fucose-1-phosphate guanylyltransferase: 112278448.
(2) L-Fucose 1-phosphate <=> GDP-L-fucose. GTP + L-Fucose 1-phosphate <=> Diphosphate + GDP-L-fucose (R01951, EC 2.7.7.30). Catalysed by fucokinase / fucose-1-phosphate guanylyltransferase: 112278448.

Monolignol biosynthesis, phenylalanine/tyrosine => monolignol (module M00039, partly present):
(1) L-Phenylalanine <=> trans-Cinnamate. Reaction R00697 (112273833, 112273834, 112276937, 112277636, 112278877, 112285521, 112286715, 112287672, 112290398, 112290843, 112291346, 112294398, 112295966), as in step 1 of module M00137.
(2) trans-Cinnamate <=> 4-Coumarate. Reaction R02253 (112277388, 112279424, 112281483, 112290352), as in step 2 of module M00137.
(3) New starting compound: L-Tyrosine <=> 4-Coumarate. Reaction R00737. No gene is listed for this step.
(4) 4-Coumarate <=> p-Coumaroyl-CoA. Reaction R01616 (112272825, 112273830, 112274681, 112279622, 112279854, 112285944, 112286600, 112290518, 112295246), as in step 3 of module M00137.
(5) p-Coumaroyl-CoA <=> 4-Hydroxycinnamyl aldehyde. 4-Hydroxycinnamyl aldehyde + CoA + NADP+ <=> p-Coumaroyl-CoA + NADPH + H+ (R01615, EC 1.2.1.44). Catalysed by cinnamoyl-CoA reductase: 112284247, 112284670, 112288176, 112293893.
(6) 4-Hydroxycinnamyl aldehyde <=> 4-Coumaryl alcohol. 4-Hydroxycinnamyl aldehyde + NADPH + H+ <=> 4-Coumaryl alcohol + NADP+ (R07437, EC 1.1.1.195). Catalysed by cinnamyl-alcohol dehydrogenase: 112275486.
(7) From the product of step 4: p-Coumaroyl-CoA <=> 4-Coumaroylshikimate. p-Coumaroyl-CoA + Shikimate <=> CoA + 4-Coumaroylshikimate (R02416, EC 2.3.1.133). Catalysed by shikimate O-hydroxycinnamoyltransferase: 112274047, 112275054, 112275159, 112275357, 112278247, 112278540, 112280237, 112282400, 112284629, 112293457.
(8) 4-Coumaroylshikimate <=> 5-O-Caffeoylshikimic acid. 4-Coumaroylshikimate + [Reduced NADPH---hemoprotein reductase] + Oxygen <=> 5-O-Caffeoylshikimic acid + [Oxidized NADPH---hemoprotein reductase] + H2O (R06582, EC 1.14.14.96). Catalysed by 5-O-(4-coumaroyl)-D-quinate 3'-monooxygenase: 112275074.
(9) 5-O-Caffeoylshikimic acid <=> Caffeoyl-CoA. 5-O-Caffeoylshikimic acid + CoA <=> Caffeoyl-CoA + Shikimate (R07433, EC 2.3.1.133). Catalysed by shikimate O-hydroxycinnamoyltransferase: 112274047, 112275054, 112275159, 112275357, 112278247, 112278540, 112280237, 112282400, 112284629, 112293457.
(10) Caffeoyl-CoA <=> Feruloyl-CoA. S-Adenosyl-L-methionine + Caffeoyl-CoA <=> S-Adenosyl-L-homocysteine + Feruloyl-CoA (R01942, EC 2.1.1.104). Catalysed by caffeoyl-CoA O-methyltransferase: 112276043.
(11) Feruloyl-CoA <=> Coniferyl aldehyde. Coniferyl aldehyde + CoA + NADP+ <=> Feruloyl-CoA + NADPH + H+ (R02193, EC 1.2.1.44). Catalysed by cinnamoyl-CoA reductase: 112284247, 112284670, 112288176, 112293893.
(12) Coniferyl aldehyde <=> Coniferyl alcohol. Coniferyl alcohol + NADP+ <=> Coniferyl aldehyde + NADPH + H+ (R02593, EC 1.1.1.195). Catalysed by cinnamyl-alcohol dehydrogenase: 112275486.
(13) From the product of step 11: Coniferyl aldehyde <=> 5-Hydroxyconiferaldehyde. Reaction R06572. No gene is listed for this step.
(14) 5-Hydroxyconiferaldehyde <=> Sinapoyl aldehyde. 5-Hydroxyconiferaldehyde + S-Adenosyl-L-methionine <=> Sinapoyl aldehyde + S-Adenosyl-L-homocysteine (R06576, EC 2.1.1.68). Catalysed by caffeic acid 3-O-methyltransferase / acetylserotonin O-methyltransferase / flavone 3'-O-methyltransferase: 112288207, 112289725.
(15) Sinapoyl aldehyde <=> Sinapyl alcohol. Sinapyl alcohol + NADP+ <=> Sinapoyl aldehyde + NADPH + H+ (R03918, EC 1.1.1.195). Catalysed by cinnamyl-alcohol dehydrogenase: 112275486.

Cholesterol biosynthesis, FPP => cholesterol (module M00101, partly present):
(1) trans,trans-Farnesyl diphosphate <=> Presqualene diphosphate. 2 trans,trans-Farnesyl diphosphate <=> Diphosphate + Presqualene diphosphate (R00702, EC 2.5.1.21). Catalysed by farnesyl-diphosphate farnesyltransferase: 112280540, 112281267, 112282546.
